Cardiolipin Biosynthesis CL(10:0/i-18:0/i-18:0/22:0) (SMP0182145)

Organism: Homo sapiens
Category: Metabolite Pathway / Metabolic

Description:
Cardiolipin (CL) is an important component of the inner mitochondrial membrane where it constitutes about 20% of the total lipid composition. It is essential for the optimal function of numerous enzymes that are involved in mitochondrial energy metabolism (Wikipedia). Cardiolipin biosynthesis occurs mainly in the mitochondria, but there also exists an alternative synthesis route for CDP-diacylglycerol that takes place in the endoplasmic reticulum. This second route may supplement this pathway. All membrane-localized enzymes are coloured dark green in the image. First, dihydroxyacetone phosphate (or glycerone phosphate) from glycolysis is used by the cytosolic enzyme glycerol-3-phosphate dehydrogenase [NAD(+)] to synthesize sn-glycerol 3-phosphate. Second, the mitochondrial outer membrane enzyme glycerol-3-phosphate acyltransferase esterifies an acyl-group to the sn-1 position of sn-glycerol 3-phosphate to form 1-acyl-sn-glycerol 3-phosphate (lysophosphatidic acid or LPA). Third, the enzyme 1-acyl-sn-glycerol-3-phosphate acyltransferase converts LPA into phosphatidic acid (PA or 1,2-diacyl-sn-glycerol 3-phosphate) by esterifying an acyl-group to the sn-2 position of the glycerol backbone. PA is then transferred to the inner mitochondrial membrane to continue cardiolipin synthesis. Fourth, magnesium-dependent phosphatidate cytidylyltransferase catalyzes the conversion of PA into CDP-diacylglycerol. Fifth, CDP-diacylglycerol--glycerol-3-phosphate 3-phosphatidyltransferase synthesizes phosphatidylglycerophosphate (PGP). Sixth, phosphatidylglycerophosphatase and protein-tyrosine phosphatase dephosphorylates PGP to form phosphatidylglycerol (PG). Last, cardiolipin synthase catalyzes the synthesis of cardiolipin by transferring a phosphatidyl group from a second CDP-diacylglycerol to PG. It requires a divalent metal cation cofactor.

References:
PMID 16678169, PMID 21173190, PMID 22409430, PMID 18238778, PMID 24549054, PMID 7772607, PMID 14702039, PMID 17974005